Pathway: Metabolic pathways - Lactobacillus kullabergensis (part 2 of 3)
KEGG pathway lkl01100
Organism: Lactobacillus kullabergensis (Prokaryotes > Bacteria > Bacilli > Lactobacillus)
The steps and any description are KEGG's general ones. This genome's genes are matched to them by orthology.
Only part of this genome's gene assignments is listed here.

Semi-phosphorylative Entner-Doudoroff pathway, gluconate => glycerate-3P (module M00308, partly present)
2. 2-Dehydro-3-deoxy-D-gluconate <=> 2-Dehydro-3-deoxy-6-phospho-D-gluconate. ATP + 2-Dehydro-3-deoxy-D-gluconate <=> ADP + 2-Dehydro-3-deoxy-6-phospho-D-gluconate (R01541, EC 2.7.1.45). Catalysed by 2-dehydro-3-deoxygluconokinase: DKL58_01395.
3. 2-Dehydro-3-deoxy-6-phospho-D-gluconate <=> D-Glyceraldehyde 3-phosphate + Pyruvate (R05605, EC 4.1.2.14). Catalysed by 2-dehydro-3-deoxyphosphogluconate aldolase / (4S)-4-hydroxy-2-oxoglutarate aldolase: DKL58_01410, DKL58_04850, DKL58_08940.
4. D-Glyceraldehyde 3-phosphate <=> 3-Phospho-D-glyceroyl phosphate. Reaction R01061 (gap), as in step 2 of module M00002.
5. 3-Phospho-D-glyceroyl phosphate <=> 3-Phospho-D-glycerate. Reaction R01512 (pgk), as in step 3 of module M00002.

Adenine ribonucleotide biosynthesis, IMP => ADP,ATP (module M00049, partly present)
1. IMP <=> N6-(1,2-Dicarboxyethyl)-AMP. GTP + IMP + L-Aspartate <=> GDP + Orthophosphate + N6-(1,2-Dicarboxyethyl)-AMP (R01135, EC 6.3.4.4). Catalysed by adenylosuccinate synthase: DKL58_08895.
2. N6-(1,2-Dicarboxyethyl)-AMP <=> AMP. N6-(1,2-Dicarboxyethyl)-AMP <=> Fumarate + AMP (R01083, EC 4.3.2.2). Catalysed by adenylosuccinate lyase: DKL58_08890.
3. AMP <=> ADP. ATP + AMP <=> 2 ADP (R00127, EC 2.7.4.3). Catalysed by adenylate kinase: DKL58_07000.
4. ADP <=> ATP. Reaction R00331.

Pyrimidine ribonucleotide biosynthesis, UMP => UDP/UTP,CDP/CTP (module M00052, partly present)
1. UMP <=> UDP. ATP + UMP <=> ADP + UDP (R00158, EC 2.7.4.22). Catalysed by uridylate kinase: DKL58_05535.
2. UDP <=> UTP. Reaction R00156.
3. UTP <=> CTP. ATP + UTP + Ammonia <=> ADP + Orthophosphate + CTP (R00571, EC 6.3.4.2). Catalysed by CTP synthase: DKL58_07540. Alternatively: ATP + UTP + L-Glutamine + H2O <=> ADP + Orthophosphate + CTP + L-Glutamate (R00573, EC 6.3.4.2). Catalysed by CTP synthase: DKL58_07540.
4. CTP <=> CDP. Reaction R00570.

C1-unit interconversion, prokaryotes (module M00140, partly present)
1. Tetrahydrofolate <=> 5,10-Methylenetetrahydrofolate. Reaction R00945.
2. 5,10-Methylenetetrahydrofolate <=> 5,10-Methenyltetrahydrofolate. 5,10-Methylenetetrahydrofolate + NADP+ <=> 5,10-Methenyltetrahydrofolate + NADPH (R01220, EC 1.5.1.5). Catalysed by methylenetetrahydrofolate dehydrogenase (NADP+) / methenyltetrahydrofolate cyclohydrolase: DKL58_05845.
3. 5,10-Methenyltetrahydrofolate <=> 10-Formyltetrahydrofolate. 5,10-Methenyltetrahydrofolate + H2O <=> 10-Formyltetrahydrofolate + H+ (R01655, EC 3.5.4.9). Catalysed by methylenetetrahydrofolate dehydrogenase (NADP+) / methenyltetrahydrofolate cyclohydrolase: DKL58_05845.
4. 10-Formyltetrahydrofolate <=> Tetrahydrofolate. Tetrahydrofolate + Formate + ATP <=> ADP + Orthophosphate + 10-Formyltetrahydrofolate (R00943, EC 6.3.4.3). Catalysed by formate--tetrahydrofolate ligase: DKL58_04690.

Coenzyme A biosynthesis, pantothenate => CoA (module M00120, partly present)
1. Pantothenate <=> D-4'-Phosphopantothenate. ATP + Pantothenate <=> ADP + D-4'-Phosphopantothenate (R03018, EC 2.7.1.33). Catalysed by type I pantothenate kinase: DKL58_01105.
2. D-4'-Phosphopantothenate <=> (R)-4'-Phosphopantothenoyl-L-cysteine. Reaction R04230 or R04231.
3. (R)-4'-Phosphopantothenoyl-L-cysteine <=> Pantetheine 4'-phosphate. Reaction R03269.
4. Pantetheine 4'-phosphate <=> Dephospho-CoA. ATP + Pantetheine 4'-phosphate <=> Diphosphate + Dephospho-CoA (R03035, EC 2.7.7.3). Catalysed by pantetheine-phosphate adenylyltransferase: DKL58_04355.
5. Dephospho-CoA <=> CoA. ATP + Dephospho-CoA <=> ADP + CoA (R00130, EC 2.7.1.24). Catalysed by dephospho-CoA kinase: DKL58_06155.

Methionine degradation (module M00035, partly present)
1. L-Methionine <=> S-Adenosyl-L-methionine. Orthophosphate + Diphosphate + S-Adenosyl-L-methionine <=> ATP + L-Methionine + H2O (R00177, EC 2.5.1.6). Catalysed by S-adenosylmethionine synthetase: DKL58_06395.
2. S-Adenosyl-L-methionine <=> S-Adenosyl-L-homocysteine. S-Adenosyl-L-methionine + DNA cytosine <=> S-Adenosyl-L-homocysteine + 5-Methylcytosine in DNA (R04858, EC 2.1.1.37). Catalysed by DNA (cytosine-5)-methyltransferase 1: DKL58_00100.
3. S-Adenosyl-L-homocysteine <=> L-Homocysteine. Reaction R00192.
4. L-Serine + L-Homocysteine <=> L-Cystathionine. Reaction R01290.

UDP-Glc biosynthesis, Glc => UDP-Glc (module M00549, partly present)
1. alpha-D-Glucose <=> alpha-D-Glucose 6-phosphate. Reaction R01786 or R02189.
2. alpha-D-Glucose 6-phosphate <=> D-Glucose 1-phosphate. D-Glucose 1-phosphate <=> alpha-D-Glucose 6-phosphate (R00959, EC 5.4.2.2). Catalysed by phosphoglucomutase: DKL58_03270.
3. D-Glucose 1-phosphate <=> UDP-glucose. UTP + D-Glucose 1-phosphate <=> Diphosphate + UDP-glucose (R00289, EC 2.7.7.9). Catalysed by UTP--glucose-1-phosphate uridylyltransferase: galU (DKL58_02975).

Further reactions
3-Oxohexanoyl-CoA <=> Butanoyl-CoA + Acetyl-CoA. Acetyl-CoA + Butanoyl-CoA <=> CoA + 3-Oxohexanoyl-CoA (R01177, EC 2.3.1.9). Catalysed by acetyl-CoA C-acetyltransferase: DKL58_02980.
Fumarate <=> (S)-Malate. (S)-Malate <=> Fumarate + H2O (R01082, EC 4.2.1.2). Catalysed by fumarate hydratase, class II: DKL58_05170.
D-Erythrose 4-phosphate + Glycerone phosphate <=> Sedoheptulose 1,7-bisphosphate. Sedoheptulose 1,7-bisphosphate <=> Glycerone phosphate + D-Erythrose 4-phosphate (R01829, EC 4.1.2.13). Catalysed by fructose-bisphosphate aldolase, class II: DKL58_01375, DKL58_05065, DKL58_06285, fba.
Dihydropteroate <=> Dihydrofolate. ATP + Dihydropteroate + L-Glutamate <=> ADP + Orthophosphate + Dihydrofolate (R02237, EC 6.3.2.12, 6.3.2.17). Catalysed by dihydrofolate synthase / folylpolyglutamate synthase: DKL58_04125.
Dihydrofolate <=> Tetrahydrofolate. Tetrahydrofolate + NAD+ <=> Dihydrofolate + NADH + H+ (R00936, EC 1.5.1.3). Catalysed by dihydrofolate reductase: DKL58_05280.
Dihydrofolate <=> Tetrahydrofolate. Tetrahydrofolate + NADP+ <=> Dihydrofolate + NADPH + H+ (R00939, EC 1.5.1.3). Catalysed by dihydrofolate reductase: DKL58_05280.
5'-Methylthioadenosine <=> 5-Methylthio-D-ribose. 5'-Methylthioadenosine + H2O <=> Adenine + 5-Methylthio-D-ribose (R01401, EC 3.2.2.9). Catalysed by adenosylhomocysteine nucleosidase: DKL58_04255.
5-Methylthio-D-ribose <=> S-Methyl-5-thio-D-ribose 1-phosphate. ATP + 5-Methylthio-D-ribose <=> ADP + S-Methyl-5-thio-D-ribose 1-phosphate (R04143, EC 2.7.1.100). Catalysed by 5-methylthioribose kinase: mtnK (DKL58_07475).
S-Methyl-5-thio-D-ribose 1-phosphate <=> S-Methyl-5-thio-D-ribulose 1-phosphate (R04420, EC 5.3.1.23). Catalysed by methylthioribose-1-phosphate isomerase: DKL58_07470.
1-(5'-Phosphoribosyl)-5-amino-4-(N-succinocarboxamide)-imidazole <=> 1-(5'-Phosphoribosyl)-5-amino-4-imidazolecarboxamide. 1-(5'-Phosphoribosyl)-5-amino-4-(N-succinocarboxamide)-imidazole <=> Fumarate + 1-(5'-Phosphoribosyl)-5-amino-4-imidazolecarboxamide (R04559, EC 4.3.2.2). Catalysed by adenylosuccinate lyase: DKL58_08890.
3-Methyl-2-oxobutanoic acid <=> L-Valine. L-Valine + 2-Oxoglutarate <=> 3-Methyl-2-oxobutanoic acid + L-Glutamate (R01214, EC 2.6.1.42). Catalysed by branched-chain amino acid aminotransferase: DKL58_09190.
(S)-3-Methyl-2-oxopentanoic acid <=> L-Isoleucine. L-Isoleucine + 2-Oxoglutarate <=> (S)-3-Methyl-2-oxopentanoic acid + L-Glutamate (R02199, EC 2.6.1.42). Catalysed by branched-chain amino acid aminotransferase: DKL58_09190.
5-Oxopentanoate <=> Glutarate. 5-Oxopentanoate + NAD+ + H2O <=> Glutarate + NADH + H+ (R02401, EC 1.2.1.20). Catalysed by succinate-semialdehyde dehydrogenase / glutarate-semialdehyde dehydrogenase: DKL58_01695.
Hydroxypyruvate <=> D-Glycerate. D-Glycerate + NAD+ <=> Hydroxypyruvate + NADH + H+ (R01388, EC 1.1.1.29). Catalysed by glycerate dehydrogenase: DKL58_01885.
L-Glutamate <=> L-Glutamyl-tRNA(Glu). tRNA(Glu) + L-Glutamate + ATP <=> L-Glutamyl-tRNA(Glu) + Diphosphate + AMP (R05578, EC 6.1.1.24). Catalysed by nondiscriminating glutamyl-tRNA synthetase: DKL58_06780.
D-Ribulose 1-phosphate <=> Glycerone phosphate. D-Ribulose 1-phosphate <=> Glycerone phosphate + Glycolaldehyde (R12696, EC 4.1.2.17). Catalysed by L-fuculose-phosphate aldolase: DKL58_01545, DKL58_03330, DKL58_07440.
Adenylyl-[sulfur-carrier protein] <=> Thiocarboxy-[sulfur-carrier protein]. [Enzyme]-S-sulfanylcysteine + Adenylyl-[sulfur-carrier protein] + Reduced acceptor <=> AMP + Thiocarboxy-[sulfur-carrier protein] + [Enzyme]-cysteine + Acceptor (R07461, EC 2.8.1.4). Catalysed by tRNA uracil 4-sulfurtransferase: DKL58_04115.
4-Amino-5-hydroxymethyl-2-methylpyrimidine diphosphate + 2-(2-Carboxy-4-methylthiazol-5-yl)ethyl phosphate <=> Thiamin monophosphate. 4-Amino-5-hydroxymethyl-2-methylpyrimidine diphosphate + 2-(2-Carboxy-4-methylthiazol-5-yl)ethyl phosphate <=> Thiamin monophosphate + Diphosphate + CO2 (R10712, EC 2.5.1.3). Catalysed by thiamine-phosphate pyrophosphorylase: DKL58_08840.
D-Xylulose <=> D-Xylulose 5-phosphate. ATP + D-Xylulose <=> ADP + D-Xylulose 5-phosphate (R01639, EC 2.7.1.17). Catalysed by xylulokinase: xylB (DKL58_05035).
N-Succinyl-LL-2,6-diaminoheptanedioate <=> LL-2,6-Diaminoheptanedioate. N-Succinyl-LL-2,6-diaminoheptanedioate + H2O <=> Succinate + LL-2,6-Diaminoheptanedioate (R02734, EC 3.5.1.18). Catalysed by succinyl-diaminopimelate desuccinylase: DKL58_08050.
L-Cystathionine <=> L-Homocysteine. L-Cystathionine + H2O <=> L-Homocysteine + Ammonia + Pyruvate (R01286, EC 4.4.1.13). Catalysed by cysteine-S-conjugate beta-lyase: DKL58_09125.
Cob(II)yrinate a,c diamide <=> Adenosyl cobyrinate a,c diamide. 2 ATP + 2 Cob(II)yrinate a,c diamide + [Reduced NADPH---hemoprotein reductase] <=> 2 Triphosphate + 2 Adenosyl cobyrinate a,c diamide + [Oxidized NADPH---hemoprotein reductase] (R12184, EC 2.5.1.17). Catalysed by cob(I)alamin adenosyltransferase: DKL58_00340.
Nicotinate D-ribonucleotide <=> Deamino-NAD+. ATP + Nicotinate D-ribonucleotide <=> Diphosphate + Deamino-NAD+ (R03005, EC 2.7.7.18). Catalysed by nicotinate-nucleotide adenylyltransferase: nadD (DKL58_06085).
Deamino-NAD+ <=> NAD+. ATP + Deamino-NAD+ + Ammonia <=> AMP + Diphosphate + NAD+ (R00189, EC 6.3.1.5). Catalysed by NAD+ synthase: DKL58_02140.
L-Leucine <=> 4-Methyl-2-oxopentanoate. L-Leucine + 2-Oxoglutarate <=> 4-Methyl-2-oxopentanoate + L-Glutamate (R01090, EC 2.6.1.42). Catalysed by branched-chain amino acid aminotransferase: DKL58_09190.
D-Fructose 6-phosphate <=> D-Mannose 6-phosphate. D-Mannose 6-phosphate <=> D-Fructose 6-phosphate (R00772, EC 5.3.1.8). Catalysed by mannose-6-phosphate isomerase: manA (DKL58_03735).
D-Glyceraldehyde 3-phosphate + Pyruvate <=> 1-Deoxy-D-xylulose 5-phosphate. Pyruvate + D-Glyceraldehyde 3-phosphate <=> 1-Deoxy-D-xylulose 5-phosphate + CO2 (R05636, EC 2.2.1.7). Catalysed by 1-deoxy-D-xylulose-5-phosphate synthase: DKL58_00330.
3-Dehydroquinate <=> 3-Dehydroshikimate. 3-Dehydroquinate <=> 3-Dehydroshikimate + H2O (R03084, EC 4.2.1.10). Catalysed by 3-dehydroquinate dehydratase I: DKL58_00505.
D-Galactonate <=> 2-Dehydro-3-deoxy-D-galactonate. D-Galactonate <=> 2-Dehydro-3-deoxy-D-galactonate + H2O (R03033, EC 4.2.1.6). Catalysed by galactonate dehydratase: DKL58_04830, DKL58_08910.
Thiamin monophosphate <=> Thiamine. Thiamin monophosphate + H2O <=> Thiamine + Orthophosphate (R02135, EC 3.1.3.100). Catalysed by ribosome biogenesis GTPase / thiamine phosphate phosphatase: rsgA (DKL58_05770).
Thiamine <=> Thiamin diphosphate. ATP + Thiamine <=> AMP + Thiamin diphosphate (R00619, EC 2.7.6.2). Catalysed by thiamine pyrophosphokinase: DKL58_05760.
S-Adenosyl-L-homocysteine <=> S-Ribosyl-L-homocysteine. S-Adenosyl-L-homocysteine + H2O <=> S-Ribosyl-L-homocysteine + Adenine (R00194, EC 3.2.2.9). Catalysed by adenosylhomocysteine nucleosidase: DKL58_04255.
dUTP <=> dUMP. dUTP + H2O <=> dUMP + Diphosphate (R02100, EC 3.6.1.23). Catalysed by dUTP diphosphatase: DKL58_06790.
dTMP <=> dTDP. ATP + dTMP <=> ADP + dTDP (R02094, EC 2.7.4.9). Catalysed by dTMP kinase: DKL58_06605.
Ammonia <=> L-Glutamine. ATP + L-Glutamate + Ammonia <=> ADP + Orthophosphate + L-Glutamine (R00253, EC 6.3.1.2). Catalysed by glutamine synthetase: glnA (DKL58_05970).
D-Mannonate <=> 2-Dehydro-3-deoxy-D-gluconate. D-Mannonate <=> 2-Dehydro-3-deoxy-D-gluconate + H2O (R05606, EC 4.2.1.8). Catalysed by mannonate dehydratase: uxuA (DKL58_08935).
Reduced FMN <=> FMN. Reduced FMN + NAD+ <=> FMN + NADH + H+ (R05705, EC 1.5.1.36). Catalysed by flavin reductase (NADH) subunit 1: DKL58_01185; flavin reductase (NADH) subunit 2: DKL58_01190.
Ascorbate <=> L-Ascorbate 6-phosphate. Protein N(pi)-phospho-L-histidine + Ascorbate <=> Protein histidine + L-Ascorbate 6-phosphate (R07671, EC 2.7.1.194). Catalysed by ascorbate PTS system EIIA or EIIAB component: DKL58_09490; ascorbate PTS system EIIB component: DKL58_09485; ascorbate PTS system EIIC component: DKL58_09480.
L-Ribulose 5-phosphate <=> D-Xylulose 5-phosphate (R05850, EC 5.1.3.4). Catalysed by L-ribulose-5-phosphate 4-epimerase: araD (DKL58_07960).
Decaprenol phosphate + UDP-N-acetyl-D-glucosamine <=> GlcNAc-pyrophosphoryldecaprenol. UDP-N-acetyl-D-glucosamine + Decaprenol phosphate <=> UMP + GlcNAc-pyrophosphoryldecaprenol (R12075, EC 2.7.8.35). Catalysed by UDP-GlcNAc:undecaprenyl-phosphate/decaprenyl-phosphate GlcNAc-1-phosphate transferase: DKL58_03210.
(S)-1-Pyrroline-5-carboxylate <=> L-Proline. L-Proline + NADP+ <=> (S)-1-Pyrroline-5-carboxylate + NADPH + H+ (R01251, EC 1.5.1.2). Catalysed by pyrroline-5-carboxylate reductase: proC (DKL58_00380).
1-Acyl-sn-glycerol 3-phosphate <=> Phosphatidate. Phosphatidate + CoA <=> 1-Acyl-sn-glycerol 3-phosphate + Acyl-CoA (R02241, EC 2.3.1.51). Catalysed by 1-acyl-sn-glycerol-3-phosphate acyltransferase: DKL58_05580.
(S)-1-Pyrroline-5-carboxylate <=> L-Proline. L-Proline + NAD+ <=> (S)-1-Pyrroline-5-carboxylate + NADH + H+ (R01248, EC 1.5.1.2). Catalysed by pyrroline-5-carboxylate reductase: proC.
3-Phospho-D-glycerate <=> 3-Phosphonooxypyruvate. 3-Phospho-D-glycerate + NAD+ <=> 3-Phosphonooxypyruvate + NADH + H+ (R01513, EC 1.1.1.95). Catalysed by D-3-phosphoglycerate dehydrogenase / 2-oxoglutarate reductase: DKL58_07450.
Succinate semialdehyde <=> Succinate. Succinate semialdehyde + NAD+ + H2O <=> Succinate + NADH + H+ (R00713, EC 1.2.1.16). Catalysed by succinate-semialdehyde dehydrogenase / glutarate-semialdehyde dehydrogenase: DKL58_01695.
Succinate semialdehyde <=> Succinate. Succinate semialdehyde + NADP+ + H2O <=> Succinate + NADPH + H+ (R00714, EC 1.2.1.16, 1.2.1.79). Catalysed by succinate-semialdehyde dehydrogenase / glutarate-semialdehyde dehydrogenase: DKL58_01695.
Phosphatidate <=> CDP-diacylglycerol. CTP + Phosphatidate <=> Diphosphate + CDP-diacylglycerol (R01799, EC 2.7.7.41). Catalysed by phosphatidate cytidylyltransferase: DKL58_05520.
D-Glucose 1-phosphate <=> D-Glucose 6-phosphate (R08639, EC 5.4.2.2). Catalysed by phosphoglucomutase: DKL58_03270.
UDP-N-acetyl-alpha-D-glucosamine <=> UDP-N-acetyl-D-mannosamine (R00420, EC 5.1.3.14). Catalysed by UDP-N-acetylglucosamine 2-epimerase (non-hydrolysing): DKL58_02950.
D-Ribose 5-phosphate <=> 5-Phospho-alpha-D-ribose 1-diphosphate. ATP + D-Ribose 5-phosphate <=> AMP + 5-Phospho-alpha-D-ribose 1-diphosphate (R01049, EC 2.7.6.1). Catalysed by ribose-phosphate pyrophosphokinase: DKL58_00860, DKL58_07655.
Malonyl-[acyl-carrier protein] + Hexadecanoyl-[acp] <=> 3-Oxostearoyl-[acp]. Hexadecanoyl-[acp] + Malonyl-[acyl-carrier protein] <=> 3-Oxostearoyl-[acp] + Acyl-carrier protein + CO2 (R07762, EC 2.3.1.179). Catalysed by 3-oxoacyl-[acyl-carrier-protein] synthase II: fabF.
3-Oxostearoyl-[acp] <=> (3R)-3-Hydroxyoctadecanoyl-[acyl-carrier protein]. 3-Oxostearoyl-[acp] + NADPH + H+ <=> (3R)-3-Hydroxyoctadecanoyl-[acyl-carrier protein] + NADP+ (R07763, EC 1.1.1.100). Catalysed by 3-oxoacyl-[acyl-carrier protein] reductase: DKL58_03150, fabG.
(3R)-3-Hydroxyoctadecanoyl-[acyl-carrier protein] <=> (2E)-Octadecenoyl-[acp]. (3R)-3-Hydroxyoctadecanoyl-[acyl-carrier protein] <=> (2E)-Octadecenoyl-[acp] + H2O (R07764, EC 2.3.1.-, 4.2.1.-). Catalysed by 3-hydroxyacyl-[acyl-carrier-protein] dehydratase: fabZ.
(2E)-Octadecenoyl-[acp] <=> Octadecanoyl-[acyl-carrier protein]. (2E)-Octadecenoyl-[acp] + NADH + H+ <=> Octadecanoyl-[acyl-carrier protein] + NAD+ (R07765, EC 1.3.1.9). Catalysed by enoyl-[acyl-carrier protein] reductase II: fabK.
CoA <=> Acyl-carrier protein. CoA + Apo-[acyl-carrier protein] <=> Adenosine 3',5'-bisphosphate + Acyl-carrier protein (R01625, EC 2.7.8.7). Catalysed by holo-[acyl-carrier protein] synthase: DKL58_07240.
Propanoyl-CoA <=> Propanoyl phosphate. Propanoyl-CoA + Orthophosphate <=> Propanoyl phosphate + CoA (R00921, EC 2.3.1.8). Catalysed by phosphate acetyltransferase: pta.
L-Glutamate <=> L-Glutamine. L-Glutamine + H2O <=> L-Glutamate + Ammonia (R00256, EC 6.3.5.5). Catalysed by carbamoyl-phosphate synthase large subunit: DKL58_04670, DKL58_05925; carbamoyl-phosphate synthase small subunit: DKL58_04675, DKL58_05930.
L-Glutamate <=> D-Glutamate (R00260, EC 5.1.1.3). Catalysed by glutamate racemase: murI (DKL58_02185).
Ammonia <=> Carbamoyl phosphate. ATP + Ammonia + HCO3- <=> ADP + Carbamoyl phosphate + H2O (R00150, EC 2.7.2.2). Catalysed by carbamate kinase: arcC (DKL58_03385).
L-Aspartate <=> D-Aspartate (R00491, EC 5.1.1.13). Catalysed by aspartate racemase: DKL58_01280.
Pyruvate <=> Acetyl phosphate. Pyruvate + Orthophosphate + Oxygen <=> Acetyl phosphate + Hydrogen peroxide + CO2 (R00207, EC 1.2.3.3). Catalysed by pyruvate oxidase: spxB (DKL58_09415).
Acetyl phosphate <=> Acetate. Acetyl phosphate + H2O <=> Acetate + Orthophosphate (R00317, EC 3.6.1.7). Catalysed by acylphosphatase: DKL58_06045.
Pyruvate <=> (S)-Lactate. (S)-Lactate + NAD+ <=> Pyruvate + NADH + H+ (R00703, EC 1.1.1.27). Catalysed by L-lactate dehydrogenase: DKL58_01560, DKL58_05160, DKL58_07280.
Pyruvate <=> (R)-Lactate. (R)-Lactate + NAD+ <=> Pyruvate + NADH + H+ (R00704, EC 1.1.1.28). Catalysed by D-lactate dehydrogenase: DKL58_00390, DKL58_01325, DKL58_02910.
Pyruvate <=> L-Cysteine. L-Cysteine + H2O <=> Hydrogen sulfide + Pyruvate + Ammonia (R00782, EC 4.4.1.13). Catalysed by cysteine-S-conjugate beta-lyase: DKL58_09125.
L-Cystine <=> Thiocysteine. L-Cystine + H2O <=> Pyruvate + Ammonia + Thiocysteine (R02408, EC 4.4.1.13). Catalysed by cysteine-S-conjugate beta-lyase: DKL58_09125.
D-Alanine <=> D-Alanyl-D-alanine. ATP + 2 D-Alanine <=> ADP + Orthophosphate + D-Alanyl-D-alanine (R01150, EC 6.3.2.4). Catalysed by D-alanine-D-alanine ligase: DKL58_00890.
D-Alanine <=> O-D-Alanyl-poly(ribitol phosphate). ATP + D-Alanine + Poly(ribitol phosphate) <=> AMP + Diphosphate + O-D-Alanyl-poly(ribitol phosphate) (R02718, EC 6.1.1.13). Catalysed by D-alanine--poly(phosphoribitol) ligase subunit 1: dltA (DKL58_09280); D-alanine--poly(phosphoribitol) ligase subunit 2: DKL58_09270.
L-Cysteine + [Enzyme]-cysteine <=> [Enzyme]-S-sulfanylcysteine. [Enzyme]-cysteine + L-Cysteine <=> [Enzyme]-S-sulfanylcysteine + L-Alanine (R07460, EC 2.8.1.7). Catalysed by cysteine desulfurase: DKL58_04110, DKL58_04260.
Phosphoenolpyruvate <=> Pyruvate. Nucleoside triphosphate + Pyruvate <=> NDP + Phosphoenolpyruvate (R02320, EC 2.7.1.40). Catalysed by pyruvate kinase: pyk.
Glyoxylate <=> Glycolate. Glycolate + NAD+ <=> Glyoxylate + NADH + H+ (R00717, EC 1.1.1.29). Catalysed by glycerate dehydrogenase: DKL58_01885.
(S)-Malate <=> (S)-Lactate. (S)-Malate <=> (S)-Lactate + CO2 (R11074, EC 4.1.1.101). Catalysed by malolactic enzyme: DKL58_08555.
(S)-3-Hydroxyisobutyrate <=> (S)-Methylmalonate semialdehyde. (S)-3-Hydroxyisobutyrate + NAD+ <=> (S)-Methylmalonate semialdehyde + NADH + H+ (R05066, EC 1.1.1.31). Catalysed by 3-hydroxyisobutyrate dehydrogenase: DKL58_00335.
Isoquercitrin <=> Rutin. Rutin + H2O <=> Isoquercitrin + beta-L-Rhamnose (R13063, EC 3.2.1.40). Catalysed by alpha-L-rhamnosidase: DKL58_03845.
GTP <=> Guanosine 3'-diphosphate 5'-triphosphate. ATP + GTP <=> AMP + Guanosine 3'-diphosphate 5'-triphosphate (R00429, EC 2.7.6.5). Catalysed by GTP diphosphokinase / guanosine-3',5'-bis(diphosphate) 3'-diphosphatase: DKL58_05095; GTP pyrophosphokinase: DKL58_03100.
Guanosine 3',5'-bis(diphosphate) <=> GDP. Guanosine 3',5'-bis(diphosphate) + H2O <=> GDP + Diphosphate (R00336, EC 3.1.7.2). Catalysed by GTP diphosphokinase / guanosine-3',5'-bis(diphosphate) 3'-diphosphatase: DKL58_05095.
GDP <=> GTP. GTP + Pyruvate <=> GDP + Phosphoenolpyruvate (R00430, EC 2.7.1.40). Catalysed by pyruvate kinase: pyk.
Guanine <=> GMP. GMP + Diphosphate <=> Guanine + 5-Phospho-alpha-D-ribose 1-diphosphate (R01229, EC 2.4.2.22, 2.4.2.8). Catalysed by hypoxanthine phosphoribosyltransferase: hpt (DKL58_02455); xanthine phosphoribosyltransferase: DKL58_07415.
Xanthine <=> Xanthosine 5'-phosphate. Xanthosine 5'-phosphate + Diphosphate <=> Xanthine + 5-Phospho-alpha-D-ribose 1-diphosphate (R02142, EC 2.4.2.22, 2.4.2.8). Catalysed by hypoxanthine phosphoribosyltransferase: hpt; xanthine phosphoribosyltransferase: DKL58_07415.
GTP <=> dGTP. dGTP + Thioredoxin disulfide + H2O <=> GTP + Thioredoxin (R02020, EC 1.17.4.2). Catalysed by ribonucleoside-triphosphate reductase (thioredoxin): nrdJ (DKL58_00360).
dGTP <=> dGMP. dGTP + H2O <=> dGMP + Diphosphate (R01855, EC 3.6.1.-). Catalysed by XTP/dITP diphosphohydrolase: DKL58_02190.
Deoxyguanosine <=> dGMP. ATP + Deoxyguanosine <=> ADP + dGMP (R01967, EC 2.7.1.113). Catalysed by deoxyguanosine kinase: DKL58_09355.
Dihydrofolate <=> Folate. Dihydrofolate + NAD+ <=> Folate + NADH + H+ (R02235, EC 1.5.1.3). Catalysed by dihydrofolate reductase: DKL58_05280.
Folate <=> Tetrahydrofolate. Tetrahydrofolate + 2 NAD+ <=> Folate + 2 NADH + 2 H+ (R00937, EC 1.5.1.3). Catalysed by dihydrofolate reductase: DKL58_05280.
Folinic acid <=> 5,10-Methenyltetrahydrofolate. ATP + Folinic acid + H+ <=> ADP + Orthophosphate + 5,10-Methenyltetrahydrofolate (R02301, EC 6.3.3.2). Catalysed by 5-formyltetrahydrofolate cyclo-ligase: DKL58_06000.
Tetrahydrofolate <=> 10-Formyltetrahydrofolate. L-Methionyl-tRNA + 10-Formyltetrahydrofolate <=> Tetrahydrofolate + N-Formylmethionyl-tRNA (R03940, EC 2.1.2.9). Catalysed by methionyl-tRNA formyltransferase: DKL58_05790.
Folate <=> Tetrahydrofolate. Tetrahydrofolate + 2 NADP+ <=> Folate + 2 NADPH + 2 H+ (R00940, EC 1.5.1.3). Catalysed by dihydrofolate reductase: DKL58_05280.
Dihydrofolate <=> Folate. Dihydrofolate + NADP+ <=> Folate + NADPH + H+ (R02236, EC 1.5.1.3). Catalysed by dihydrofolate reductase: DKL58_05280.
AMP <=> Adenine. AMP + Diphosphate <=> Adenine + 5-Phospho-alpha-D-ribose 1-diphosphate (R00190, EC 2.4.2.7). Catalysed by adenine phosphoribosyltransferase: DKL58_05430.
ATP <=> dATP. dATP + Thioredoxin disulfide + H2O <=> ATP + Thioredoxin (R02014, EC 1.17.4.2). Catalysed by ribonucleoside-triphosphate reductase (thioredoxin): nrdJ.
dATP <=> dADP. dATP + Pyruvate <=> dADP + Phosphoenolpyruvate (R01138, EC 2.7.1.40). Catalysed by pyruvate kinase: pyk.
dADP <=> dAMP. ATP + dAMP <=> ADP + dADP (R01547, EC 2.7.4.3). Catalysed by adenylate kinase: DKL58_07000.
dAMP <=> Deoxyadenosine. ATP + Deoxyadenosine <=> ADP + dAMP (R02089, EC 2.7.1.76). Catalysed by deoxyadenosine kinase: DKL58_09350.
L-Methionine <=> L-Methionine S-oxide. L-Methionine + Thioredoxin disulfide + H2O <=> L-Methionine S-oxide + Thioredoxin (R02025, EC 1.8.4.14). Catalysed by L-methionine (R)-S-oxide reductase: DKL58_02625.
Cob(I)yrinate a,c diamide <=> Adenosyl cobyrinate a,c diamide. Cob(I)yrinate a,c diamide + ATP <=> Adenosyl cobyrinate a,c diamide + Triphosphate (R05220, EC 2.5.1.17). Catalysed by cob(I)alamin adenosyltransferase: DKL58_00340.
1-(5'-Phosphoribosyl)-5-amino-4-imidazolecarboxamide <=> 5-Amino-4-imidazolecarboxyamide. 1-(5'-Phosphoribosyl)-5-amino-4-imidazolecarboxamide + Diphosphate <=> 5-Amino-4-imidazolecarboxyamide + 5-Phospho-alpha-D-ribose 1-diphosphate (R04378, EC 2.4.2.7). Catalysed by adenine phosphoribosyltransferase: DKL58_05430.
Hypoxanthine <=> Adenine. Adenine + H2O <=> Hypoxanthine + Ammonia (R01244, EC 3.5.4.2). Catalysed by adenine deaminase: DKL58_08945; adenine deaminase: add (DKL58_03540), add (DKL58_08145).
IMP <=> Hypoxanthine. IMP + Diphosphate <=> Hypoxanthine + 5-Phospho-alpha-D-ribose 1-diphosphate (R01132, EC 2.4.2.8). Catalysed by hypoxanthine phosphoribosyltransferase: hpt.
IMP <=> GMP. IMP + Ammonia + NADP+ <=> GMP + NADPH + H+ (R01134, EC 1.7.1.7). Catalysed by GMP reductase: DKL58_08900.
Dimethylallyl diphosphate <=> tRNA containing 6-isopentenyladenosine. Dimethylallyl diphosphate + tRNA adenine <=> Diphosphate + tRNA containing 6-isopentenyladenosine (R01122, EC 2.5.1.75). Catalysed by tRNA dimethylallyltransferase: DKL58_05980.
alpha-D-Glucose <=> D-Fructose (R00878, EC 5.3.1.5). Catalysed by xylose isomerase: DKL58_06180.
D-Fructose <=> D-Fructose 6-phosphate. ATP + D-Fructose <=> ADP + D-Fructose 6-phosphate (R00760, EC 2.7.1.4). Catalysed by fructokinase: DKL58_07495.
D-Fructose 1-phosphate <=> Glycerone phosphate. D-Fructose 1-phosphate <=> Glycerone phosphate + D-Glyceraldehyde (R02568, EC 4.1.2.13). Catalysed by fructose-bisphosphate aldolase, class II: DKL58_01375, DKL58_05065, DKL58_06285, fba.
D-Fructose 1-phosphate <=> D-Fructose 1,6-bisphosphate. ATP + D-Fructose 1-phosphate <=> ADP + D-Fructose 1,6-bisphosphate (R13203, EC 2.7.1.56). Catalysed by 1-phosphofructokinase: pfkB (DKL58_08120).
D-Mannose <=> D-Mannose 6-phosphate. Protein N(pi)-phospho-L-histidine + D-Mannose <=> Protein histidine + D-Mannose 6-phosphate (R02630, EC 2.7.1.191). Catalysed by mannose PTS system EIIA component: DKL58_00565, DKL58_01525, DKL58_02010, DKL58_02530, DKL58_07510, DKL58_08930; mannose PTS system EIIAB component: DKL58_01750, DKL58_07515; mannose PTS system EIIC component: DKL58_00555, DKL58_01755.
D-Fructose <=> D-Fructose 1-phosphate. Protein N(pi)-phospho-L-histidine + D-Fructose <=> Protein histidine + D-Fructose 1-phosphate (R03232, EC 2.7.1.202). Catalysed by fructose PTS system EIIA component: DKL58_05060, DKL58_06300; fructose PTS system EIIB component: DKL58_05055, DKL58_06295; fructose PTS system EIIBC or EIIC component: DKL58_02055, DKL58_05050, DKL58_06290, DKL58_08115.
alpha-D-Glucose <=> beta-D-Glucose (R01602, EC 5.1.3.3). Catalysed by aldose 1-epimerase: DKL58_07920.
alpha-D-Glucose 6-phosphate <=> alpha-D-Glucose. Protein N(pi)-phospho-L-histidine + D-Glucose <=> Protein histidine + alpha-D-Glucose 6-phosphate (R02738, EC 2.7.1.199). Catalysed by sugar PTS system EIIA component: DKL58_03935; glucose PTS system EIICB or EIICBA component: DKL58_02895; glucose PTS system EIICBA or EIICB component: DKL58_07330, DKL58_08625.
Cytidine <=> Uridine. Cytidine + H2O <=> Uridine + Ammonia (R01878, EC 3.5.4.5). Catalysed by cytidine deaminase: DKL58_09080.
CMP <=> Cytidine. ATP + Cytidine <=> ADP + CMP (R00513, EC 2.7.1.48). Catalysed by uridine kinase: DKL58_02490.
CMP <=> Cytidine. UTP + Cytidine <=> UDP + CMP (R00516). Catalysed by uridine kinase: DKL58_02490.
CMP <=> Cytidine. GTP + Cytidine <=> GDP + CMP (R00517, EC 2.7.1.48). Catalysed by uridine kinase: DKL58_02490.
CMP <=> Cytidine. dATP + Cytidine <=> dADP + CMP (R01548). Catalysed by uridine kinase: DKL58_02490.
CMP <=> Cytidine. dGTP + Cytidine <=> dGDP + CMP (R02091). Catalysed by uridine kinase: DKL58_02490.
CMP <=> Cytidine. dCTP + Cytidine <=> dCDP + CMP (R02371). Catalysed by uridine kinase: DKL58_02490.
CMP <=> Cytidine. dUTP + Cytidine <=> dUDP + CMP (R02372). Catalysed by uridine kinase: DKL58_02490.
CDP <=> CMP. ATP + CMP <=> ADP + CDP (R00512, EC 2.7.4.25). Catalysed by CMP/dCMP kinase: DKL58_04520.
CTP <=> dCTP. dCTP + Thioredoxin disulfide + H2O <=> CTP + Thioredoxin (R02022, EC 1.17.4.2). Catalysed by ribonucleoside-triphosphate reductase (thioredoxin): nrdJ.
dUTP <=> UTP. dUTP + Thioredoxin disulfide + H2O <=> UTP + Thioredoxin (R02023, EC 1.17.4.2). Catalysed by ribonucleoside-triphosphate reductase (thioredoxin): nrdJ.
dUDP <=> dUMP. ATP + dUMP <=> ADP + dUDP (R02098, EC 2.7.4.9). Catalysed by dTMP kinase: DKL58_06605.
dUMP <=> dCMP. dCMP + H2O <=> dUMP + Ammonia (R01663, EC 3.5.4.12). Catalysed by dCMP deaminase: DKL58_07780.
Chitobiose <=> N-Acetyl-D-glucosamine. Chitobiose + H2O <=> 2 N-Acetyl-D-glucosamine (R00022, EC 3.2.1.52). Catalysed by beta-N-acetylhexosaminidase: DKL58_03850, DKL58_07295.
Hydroxyproline <=> L-1-Pyrroline-3-hydroxy-5-carboxylate. Hydroxyproline + NAD+ <=> L-1-Pyrroline-3-hydroxy-5-carboxylate + NADH + H+ (R03291, EC 1.5.1.2). Catalysed by pyrroline-5-carboxylate reductase: proC.
Hydroxyproline <=> L-1-Pyrroline-3-hydroxy-5-carboxylate. Hydroxyproline + NADP+ <=> L-1-Pyrroline-3-hydroxy-5-carboxylate + NADPH + H+ (R03293, EC 1.5.1.2). Catalysed by pyrroline-5-carboxylate reductase: proC.
alpha-D-Ribose 1-phosphate <=> D-Ribose 5-phosphate (R01057, EC 5.4.2.2). Catalysed by phosphoglucomutase: DKL58_03270.
UMP <=> Uracil. UMP + Diphosphate <=> Uracil + 5-Phospho-alpha-D-ribose 1-diphosphate (R00966, EC 2.4.2.9). Catalysed by uracil phosphoribosyltransferase: DKL58_03985; pyrimidine operon attenuation protein / uracil phosphoribosyltransferase: DKL58_05945.
